Model Exported from COBRA Toolbox (emilpaulitz/PCM): MetaCyc:pentose phosphate pathway (non-oxidative branch) I
Organism: an organism or community that the file does not name
3 reactions and 10 genes.

1. D-Ribulose-5-phosphate 3-epimerase (R01529), EC 5.1.3.1
   Ribulose 5-phosphate <=> Xylulose 5-phosphate  (chloroplast)
   Genes: HHK36_024680 or HHK36_030061 or lcl_JABCRI010000023.1_prot_KAF8378712.1_728

2. D-Fructose 6-phosphate:D-glyceraldehyde-3-phosphate glycolaldehyde transferase (R01067), EC 2.2.1.1
   D-Fructose 6-phosphate + Glyceraldehyde 3-phosphate <=> 2 H+, proton + Xylulose 5-phosphate + Erythrose 4-phosphate  (chloroplast)
   Genes: HHK36_001003 or HHK36_028729 or lcl_JABCRI010000001.1_prot_KAF8413029.1_982 or lcl_JABCRI010000021.1_prot_KAF8380447.1_580 or lcl_JABCRI010000022.1_prot_KAF8379296.1_369

3. sedoheptulose-7-phosphate:D-glyceraldehyde-3-phosphate glyceronetransferase (R08575), EC 2.2.1.2
   2 H+, proton + Glyceraldehyde 3-phosphate + Sedoheptulose 7-phosphate <=> D-Fructose 6-phosphate + Erythrose 4-phosphate  (chloroplast)
   Genes: HHK36_007670 or HHK36_015960